iPfal19 (maureencarey/paradigm): Transport
Organism: Plasmodium falciparum 3D7
173 reactions and 28 genes.
The model file names no subsystems; reactions are grouped by the subsystem or pathway that their identifiers have in BiGG, VMH, KEGG or MetaCyc, so a group may be only a fragment of its pathway.

- Phosphatidyl 1D myo inositol [c] <-> Phosphatidyl 1D myo inositol [e]. PTD1INOt, no gene assigned.
- periplasmic protein disulfide isomerase I reduced [e] + Ubiquinone_8 [c] -> periplasmic protein disulfide isomerase I oxidized [e] + Ubiquinol_8 [c]. Protein disulfide-isomerase, encoded by PDI8 or PDI-11 or PF3D7_1352500 or PDI-14 or PDI-Trans.
- Ethanolamine [e] + H [e] -> Ethanolamine [c] + H [c]. ETHAt2pp, no gene assigned.
- Fumarate [e] + H [e] <-> Fumarate [c] + H [c]. Fumarate reversible transport via symport, no gene assigned.
- Fumarate [m] <-> Fumarate [c]. FUMtmt, no gene assigned.
- H [e] + L_Malate [e] <-> H [c] + L_Malate [c]. L malate reversible transport via proton symport, no gene assigned.
- H [e] + Nitrite [e] <-> H [c] + Nitrite [c]. NO2t2rpp, encoded by FNT.
- Nitrite [m] <-> Nitrite [c]. NO2tmt, no gene assigned.
- H [e] + Nitrate [e] <-> H [c] + Nitrate [c]. NO3t2rpp, encoded by FNT.
- Nitrate [m] <-> Nitrate [c]. NO3tmt, no gene assigned.
- L_Asparagine [e] + H [e] <-> L_Asparagine [c] + H [c]. L asparagine reversible transport via proton symport, encoded by AAT1 or PF3D7_1208400 or ICM1 or PF3D7_0209600 or GEP1 or PF3D7_1132500.
- L_Aspartate [e] + H [e] <-> L_Aspartate [c] + H [c]. L aspartate reversible transport via proton symport, encoded by AAT1 or PF3D7_1208400 or ICM1 or PF3D7_0209600 or GEP1 or PF3D7_1132500.
- L_Aspartate [m] <-> L_Aspartate [c]. ASPtmt, no gene assigned.
- L_Glutamate [e] + H [e] <-> L_Glutamate [c] + H [c]. L glutamate transport via proton symport  reversible, encoded by AAT1 or PF3D7_1208400 or ICM1 or PF3D7_0209600 or GEP1 or PF3D7_1132500.
- H [e] + L_Histidine [e] <-> H [c] + L_Histidine [c]. L histidine reversible transport via proton symport, encoded by AAT1 or PF3D7_1208400 or ICM1 or PF3D7_0209600 or GEP1 or PF3D7_1132500.
- H [e] + L_Leucine [e] <-> H [c] + L_Leucine [c]. L leucine reversible transport via proton symport, encoded by AAT1 or PF3D7_1208400 or ICM1 or PF3D7_0209600 or GEP1 or PF3D7_1132500.
- H [e] + L_Phenylalanine [e] <-> H [c] + L_Phenylalanine [c]. L phenylalanine reversible transport via proton symport, encoded by AAT1 or PF3D7_1208400 or ICM1 or PF3D7_0209600 or GEP1 or PF3D7_1132500.
- H [e] + L_Serine [e] <-> H [c] + L_Serine [c]. L serine reversible transport via proton symport, encoded by AAT1 or PF3D7_1208400 or ICM1 or PF3D7_0209600 or GEP1 or PF3D7_1132500.
- H [e] + L_Threonine [e] <-> H [c] + L_Threonine [c]. L threonine reversible transport via proton symport, encoded by AAT1 or PF3D7_1208400 or ICM1 or PF3D7_0209600 or GEP1 or PF3D7_1132500.
- H [e] + L_Tryptophan [e] <-> H [c] + L_Tryptophan [c]. L tryptophan reversible transport via proton symport, encoded by AAT1 or PF3D7_1208400 or ICM1 or PF3D7_0209600 or GEP1 or PF3D7_1132500.
- H [e] + L_Tyrosine [e] <-> H [c] + L_Tyrosine [c]. L tyrosine reversible transport via proton symport, encoded by AAT1 or PF3D7_1208400 or ICM1 or PF3D7_0209600 or GEP1 or PF3D7_1132500.
- L_Tyrosine [m] <-> L_Tyrosine [c]. TYRLtmt, no gene assigned.
- H [e] + L_Valine [e] <-> H [c] + L_Valine [c]. L valine reversible transport via proton symport, encoded by AAT1 or PF3D7_1208400 or ICM1 or PF3D7_0209600 or GEP1 or PF3D7_1132500.
- Dephospho_CoA [ap] <-> Dephospho_CoA [c]. DPCOAtap, no gene assigned.
- NADP+ [ap] <-> NADP+ [c]. NADPtap, no gene assigned.
- NAD+ [ap] <-> NAD+ [c]. NADtap, no gene assigned.
- Ammonium [ap] <-> Ammonium [c]. NH4tap, no gene assigned.
- O2 [ap] <-> O2 [c]. O2tap, no gene assigned.
- 1 2 didodecanoyl sn glycerol 3 phosphate [ap] <-> 1 2 didodecanoyl sn glycerol 3 phosphate [c]. PA120tap, no gene assigned.
- 1 2 ditetradecanoyl sn glycerol 3 phosphate [ap] <-> 1 2 ditetradecanoyl sn glycerol 3 phosphate [c]. PA140tap, no gene assigned.
- 1 2 ditetradec 7 enoyl sn glycerol 3 phosphate [ap] <-> 1 2 ditetradec 7 enoyl sn glycerol 3 phosphate [c]. PA141tap, no gene assigned.
- 1 2 dihexadecanoyl sn glycerol 3 phosphate [ap] <-> 1 2 dihexadecanoyl sn glycerol 3 phosphate [c]. PA160tap, no gene assigned.
- 1 2 dihexadec 9 enoyl sn glycerol 3 phosphate [ap] <-> 1 2 dihexadec 9 enoyl sn glycerol 3 phosphate [c]. PA161tap, no gene assigned.
- 1 2 dioctadecanoyl sn glycerol 3 phosphate [ap] <-> 1 2 dioctadecanoyl sn glycerol 3 phosphate [c]. PA180tap, no gene assigned.
- 1 2 dioctadec 11 enoyl sn glycerol 3 phosphate [ap] <-> 1 2 dioctadec 11 enoyl sn glycerol 3 phosphate [c]. PA181tap, no gene assigned.
- Protoheme [ap] <-> Protoheme [c]. PHEMEtap, no gene assigned.
- Phosphate [ap] <-> Phosphate [c]. PItap, no gene assigned.
- Palmitoyl CoA n C160CoA [ap] <-> Palmitoyl CoA n C160CoA [c]. PMTCOAtap, no gene assigned.
- Diphosphate [ap] <-> Diphosphate [c]. PPItap, no gene assigned.
- Protoporphyrin [ap] <-> Protoporphyrin [c]. PPP9tap, no gene assigned.
- Protoporphyrin [m] <-> Protoporphyrin [c]. PPP9tmt, no gene assigned.
- Protoporphyrinogen_IX [ap] <-> Protoporphyrinogen_IX [c]. PPPG9tap, no gene assigned.
- Protoporphyrinogen_IX [m] <-> Protoporphyrinogen_IX [c]. PPPG9tmt, no gene assigned.
- Acetyl_CoA [ap] <-> Acetyl_CoA [c]. ACCOAtap, no gene assigned.
- ADP [ap] <-> ADP [c]. ADPtap, no gene assigned.
- ATP [ap] <-> ATP [c]. ATPtap, no gene assigned.
- CMP [ap] <-> CMP [c]. CMPtap, no gene assigned.
- CO2 [ap] <-> CO2 [c]. CO2tap, no gene assigned.
- Decanoyl CoA n C100CoA [ap] <-> Decanoyl CoA n C100CoA [c]. COA10tap, no gene assigned.
- Octanoyl CoA n C80CoA [ap] <-> Octanoyl CoA n C80CoA [c]. COA1tap, no gene assigned.
- Hexanoyl CoA n C60CoA [ap] <-> Hexanoyl CoA n C60CoA [c]. COA2tap, no gene assigned.
- Octadecenoyl CoA n C181CoA [ap] <-> Octadecenoyl CoA n C181CoA [c]. COA4tap, no gene assigned.
- Stearoyl CoA n C180CoA [ap] <-> Stearoyl CoA n C180CoA [c]. COA5tap, no gene assigned.
- Hexadecenoyl CoA n C161CoA [ap] <-> Hexadecenoyl CoA n C161CoA [c]. COA6tap, no gene assigned.
- Tetradecenoyl CoA n C141CoA [ap] <-> Tetradecenoyl CoA n C141CoA [c]. COA7tap, no gene assigned.
- Tetradecanoyl CoA n C140CoA [ap] <-> Tetradecanoyl CoA n C140CoA [c]. COA8tap, no gene assigned.
- Dodecanoyl CoA n C120CoA [ap] <-> Dodecanoyl CoA n C120CoA [c]. COA9tap, no gene assigned.
- Coenzyme_A [ap] <-> Coenzyme_A [c]. COAtap, no gene assigned.
- Coenzyme_A [m] <-> Coenzyme_A [c]. COAtmt, no gene assigned.
- Coproporphyrinogen_III [ap] <-> Coproporphyrinogen_III [c]. CPPPG3tap, no gene assigned.
- Coproporphyrinogen_III [m] <-> Coproporphyrinogen_III [c]. CPPPG3tmt, no gene assigned.
- CTP [ap] <-> CTP [c]. CTPtap, no gene assigned.
- Dihydroxyacetone_phosphate [c] + Phosphate [ap] -> Dihydroxyacetone_phosphate [ap] + Phosphate [c]. DHAPtap, encoded by TPT.
- Dimethylallyl_diphosphate [ap] <-> Dimethylallyl_diphosphate [c]. DMPPtap, no gene assigned.
- Fe2 [ap] <-> Fe2 [c]. FE2tap, no gene assigned.
- H2O [ap] <-> H2O [c]. H2Otap, no gene assigned.
- Bicarbonate [ap] <-> Bicarbonate [c]. HCO3tap, no gene assigned.
- Hydroxymethylbilane [ap] <-> Hydroxymethylbilane [c]. HMBILtap, no gene assigned.
- H [ap] <-> H [c]. Htap, no gene assigned.
- Isopentenyl_diphosphate [ap] <-> Isopentenyl_diphosphate [c]. IPDPtap, no gene assigned.
- Isopentenyl_diphosphate [m] <-> Isopentenyl_diphosphate [c]. IPDPtmt, no gene assigned.
- Nicotinamide adenine dinucleotide reduced [ap] <-> Nicotinamide adenine dinucleotide reduced [c]. NADHtap, no gene assigned.
- Nicotinamide adenine dinucleotide phosphate reduced [ap] <-> Nicotinamide adenine dinucleotide phosphate reduced [c]. NADPHtap, no gene assigned.
- Phosphoenolpyruvate [c] + Phosphate [ap] -> Phosphoenolpyruvate [ap] + Phosphate [c]. PEPPItap, encoded by PPT.
- H [e] + Riboflavin [e] -> H [c] + Riboflavin [c]. Riboflavin transport in via proton symport, no gene assigned.
- 6 hydroxymethyl dihydropterin [e] <-> 6 hydroxymethyl dihydropterin [c]. EX folate2, no gene assigned.
- H [e] + myo_Inositol [e] <-> H [c] + myo_Inositol [c]. INSTt2r, no gene assigned.
- S Adenosyl L methionine [m] <-> S Adenosyl L methionine [c]. AMETtmt, encoded by SAMC.
- ATP [m] + H2O [m] -> ADP [m] + H [c] + Phosphate [m]. ATPtmt, encoded by PF3D7_1147700 or PF3D7_0217100 or PF3D7_1235700 or OSCP or PF3D7_1311300 or PF3D7_0715500 or PF3D7_0705900.
- 3 Methyl 2 oxobutanoate [m] <-> 3 Methyl 2 oxobutanoate [c]. 3MOBtmt, no gene assigned.
- S 3 Methyl 2 oxopentanoate [m] <-> S 3 Methyl 2 oxopentanoate [c]. 3MOPtmt, no gene assigned.
- 4 Hydroxy benzyl alcohol [m] <-> 4 Hydroxy benzyl alcohol [c]. 4HBAtmt, no gene assigned.
- 4_Hydroxybenzoate [m] <-> 4_Hydroxybenzoate [c]. 4HBZtmt, no gene assigned.
- 4 Methyl 5 2 phosphoethyl thiazole [m] <-> 4 Methyl 5 2 phosphoethyl thiazole [c]. 4MPETZtmt, no gene assigned.
- 4 Methyl 2 oxopentanoate [m] <-> 4 Methyl 2 oxopentanoate [c]. 4MOPtmt, no gene assigned.
- 5 Amino 4 oxopentanoate [m] <-> 5 Amino 4 oxopentanoate [c]. 5AOPtmt, no gene assigned.
- 5 Amino 4 oxopentanoate [ap] <-> 5 Amino 4 oxopentanoate [c]. COA3tap, no gene assigned.
- S Adenosyl L homocysteine [m] <-> S Adenosyl L homocysteine [c]. AHCYStmt, no gene assigned.
- CO2 [m] <-> CO2 [c]. CO2tmt, no gene assigned.
- L_Cysteine [m] <-> L_Cysteine [c]. CYSLtmt, no gene assigned.
- S_Dihydroorotate [m] <-> S_Dihydroorotate [c]. DHORtmt, no gene assigned.
- 1 deoxy D xylulose 5 phosphate [m] <-> 1 deoxy D xylulose 5 phosphate [c]. DXYL5Ptmt, no gene assigned.
- 1 deoxy D xylulose 5 phosphate [ap] <-> 1 deoxy D xylulose 5 phosphate [c]. DXYL5Ptap, no gene assigned.
- GDP [m] <-> GDP [c]. GDPtmt, no gene assigned.
- Glycerol 3 phosphate [m] <-> Glycerol 3 phosphate [c]. GLYC3Ptmt, no gene assigned.
- Glycine [m] <-> Glycine [c]. GLYtmt, no gene assigned.
- GTP [m] <-> GTP [c]. GTPtmt, no gene assigned.
- Hydrogen_peroxide [m] <-> Hydrogen_peroxide [c]. H2O2tmt, no gene assigned.
- h2o2 [ap] <-> Hydrogen_peroxide [c]. H2O2tap, no gene assigned.
- Hydrogen_peroxide [c] + pheme [fv] -> degraded heme [fv]. perox_heme, no gene assigned.
- H [m] <-> H [c]. Htmt, no gene assigned.
- Ammonium [m] <-> Ammonium [c]. NH4tmt, no gene assigned.
- O2 [m] <-> O2 [c]. O2tmt, no gene assigned.
- Oxaloacetate [m] <-> Oxaloacetate [c]. OAAtmt (EC 5.3.2.2), no gene assigned.
- all trans Octaprenyl diphosphate [m] <-> all trans Octaprenyl diphosphate [c]. OCTDPtmt, no gene assigned.
- Orotate [m] <-> Orotate [c]. OROTtmt, no gene assigned.
- Diphosphate [m] <-> Diphosphate [c]. PPItmt, no gene assigned.
- Succinate [m] <-> Succinate [c]. SUCCtmt, no gene assigned.
- 5 6 7 8 Tetrahydrofolate [m] <-> 5 6 7 8 Tetrahydrofolate [c]. THFtmt, no gene assigned.
- all trans Pentaprenyl diphosphate [m] <-> all trans Pentaprenyl diphosphate [c]. PENDPtmt, no gene assigned.
- 4 Amino 5 hydroxymethyl 2 methylpyrimidine [e] <-> 4 Amino 5 hydroxymethyl 2 methylpyrimidine [c]. 4AHMMPtr, no gene assigned.
- 4 Methyl 5 2 hydroxyethyl thiazole [m] <-> 4 Methyl 5 2 hydroxyethyl thiazole [c]. 4MHETZtmt, no gene assigned.
- host hemoglobin [e] -> host hemoglobin [c]. HBtr, no gene assigned.
- AMP [ap] <-> AMP [c]. AMPtap, no gene assigned.
- Hexanoate n C60 [e] <-> Hexanoate n C60 [c]. HXAt, no gene assigned.
- Hexanoate n C60 [c] <-> Hexanoate n C60 [ap]. HXAtap, no gene assigned.
- phosphatidylinositol [e] <-> phosphatidylinositol [c]. pail_uptake, no gene assigned.
- octadecenoate n C181 [c] <-> octadecenoate n C181 [ap]. ocdcea_t, no gene assigned.
- Hexadecenoate n C161 [c] <-> Hexadecenoate n C161 [ap]. hdcea_t, no gene assigned.
- tetradecenoate n C141 [c] <-> tetradecenoate n C141 [ap]. ttdcea_t, no gene assigned.
- 5 Amino 4 oxopentanoate [m] <-> 5 Amino 4 oxopentanoate [ap]. 5aop_t, no gene assigned.
- g3ps [e] <-> Glycerophosphoserine [c]. g3ps_t, no gene assigned.
- dolichol [e] <-> Dolichol [c]. dolichol_t, no gene assigned.
- seln [e] <-> Selenide [c]. seln_t, no gene assigned.
- 2agpe120 [e] <-> 2 Acyl sn glycero 3 phosphoethanolamine n C120 [c]. 2agpe120[e]_t, no gene assigned.
- 2agpe140 [e] <-> 2 Acyl sn glycero 3 phosphoethanolamine n C140 [c]. 2agpe140[e]_t, no gene assigned.
- 2agpe141 [e] <-> 2 Acyl sn glycero 3 phosphoethanolamine n C141 [c]. 2agpe141[e]_t, no gene assigned.
- 2agpe160 [e] <-> 2 Acyl sn glycero 3 phosphoethanolamine n C160 [c]. 2agpe160[e]_t, no gene assigned.
- 2agpe161 [e] <-> 2 Acyl sn glycero 3 phosphoethanolamine n C161 [c]. 2agpe161[e]_t, no gene assigned.
- 2agpe180 [e] <-> 2 Acyl sn glycero 3 phosphoethanolamine n C180 [c]. 2agpe180[e]_t, no gene assigned.
- 2agpe181 [e] <-> 2 Acyl sn glycero 3 phosphoethanolamine n C181 [c]. 2agpe181[e]_t, no gene assigned.
- 2agpg120 [e] <-> 2 Acyl sn glycero 3 phosphoglycerol n C120 [c]. 2agpg120[e]_t, no gene assigned.
- 2agpg140 [e] <-> 2 Acyl sn glycero 3 phosphoglycerol n C140 [c]. 2agpg140[e]_t, no gene assigned.
- 2agpg141 [e] <-> 2 Acyl sn glycero 3 phosphoglycerol n C141 [c]. 2agpg141[e]_t, no gene assigned.
- 2agpg160 [e] <-> 2 Acyl sn glycero 3 phosphoglycerol n C160 [c]. 2agpg160[e]_t, no gene assigned.
- 2agpg161 [e] <-> 2 Acyl sn glycero 3 phosphoglycerol n C161 [c]. 2agpg161[e]_t, no gene assigned.
- 2agpg180 [e] <-> 2 Acyl sn glycero 3 phosphoglycerol n C180 [c]. 2agpg180[e]_t, no gene assigned.
- 2agpg181 [e] <-> 2 Acyl sn glycero 3 phosphoglycerol n C181 [c]. 2agpg181[e]_t, no gene assigned.
- 2ddecg3p [e] <-> 2 dodecanoyl sn glycerol 3 phosphate [c]. 2ddecg3p[e]_t, no gene assigned.
- GDP [c] <-> gdp [ap]. gdp_t, no gene assigned.
- GTP [c] <-> gtp [ap]. gtp_t, no gene assigned.
- dimp [e] <-> dIMP [c]. dIMP_t, no gene assigned.
- mi13456p [e] <-> 1D-myo-Inositol 1,3,4,5,6-pentakisphosphate [c]. mi13456p_t, no gene assigned.
- mi1345p [e] <-> 1D-myo-Inositol 1,3,4,5-tetrakisphosphate [c]. mi1345p_t, no gene assigned.
- mi134p [e] <-> 1D-myo-Inositol 1,3,4-trisphosphate [c]. mi134p_t, no gene assigned.
- mi1456p [e] <-> 1D-myo-Inositol 1,4,5,6-tetrakisphosphate [c]. mi1456p_t, no gene assigned.
- mi145p [e] <-> 1D myo Inositol 1 4 5 trisphosphate [c]. mi145p_t, no gene assigned.
- mi14p [e] <-> 1D-myo-Inositol 1,4-bisphosphate [c]. mi14p_t, no gene assigned.
- mi1p_D [e] <-> 1D myo Inositol 1 phosphate [c]. mi1p D t, no gene assigned.
- mi34p [e] <-> 1D-myo-Inositol 3,4-bisphosphate [c]. mi34p_t, no gene assigned.
- mi4p_D [e] <-> 1D-myo-Inositol 4-phosphate [c]. mi4p D t, no gene assigned.
- apoprotein acyl carrier protein [c] <-> apoACP [ap]. acp_t, no gene assigned.
- Asn X Ser/Thr [e] <-> rotein-linke [c]. AXST_t, no gene assigned.
- pheme [fv] -> Protoheme [c]. Hfv, no gene assigned.
- hemozoin [fv] -> hemozoin [e]. HMBZex, no gene assigned.
- L_Homocysteine [c] -> Homocysteine [e]. HcysE, no gene assigned.
- D-glucosyl-N-acylsphingosine [c] -> D-glucosyl-N-acylsphingosine [e]. GCM, encoded by GLTP.
- L_Lactate [c] -> lac_L [e]. LAC, encoded by PF3D7_0210300 or PF3D7_0926400.
- olate [e] <-> fol [c]. FOLATEt, encoded by FT1 or FT2.
- Sphingomyelin (generic) [e] -> sphmyln_host [c]. SM_host, no gene assigned.
- oxidized glutathione and protein [c] -> oxidized glutathione and protein [e]. G_Protein_t, encoded by MRP1.
- trdox [m] <-> Oxidized_thioredoxin [c]. Trdox_tmt, no gene assigned.
- gthrd [m] <-> Reduced_glutathione [c]. GTHRDtmt, no gene assigned.
- Reduced_glutathione [c] -> Reduced_glutathione [e]. GTHRDte, encoded by MRP1.
- gthox [ap] <-> Oxidized_glutathione [c]. GTHRDtap, no gene assigned.
- Oxidized_glutathione [c] -> Oxidized_glutathione [e]. GTHOXte, encoded by MRP1.
- Nicotinamide adenine dinucleotide phosphate reduced [c] <-> Nicotinamide adenine dinucleotide phosphate reduced [m]. NADPHtmt, no gene assigned.
- NADP+ [c] <-> NADP+ [m]. NADPtmt, no gene assigned.
- Ubiquinol_8 [m] -> Ubiquinol_8 [c]. Q8H2tmt, no gene assigned.
- mlthf [ap] <-> 5 10 Methylenetetrahydrofolate [c]. MLTHFtap, encoded by FT1 or FT2.
- 5 10 Methylenetetrahydrofolate [m] <-> 5 10 Methylenetetrahydrofolate [c]. MLTHFtmt, encoded by FT1 or FT2.
- 4_Aminobenzoate [e] <-> 4_Aminobenzoate [c]. pABAt, encoded by FT1 or FT2.
- protein [c] -> protein [e]. Protein_t, no gene assigned.

Genes: PDI8, PDI-11, PF3D7_1352500, PDI-14, PDI-Trans, FNT, AAT1, PF3D7_1208400, ICM1, PF3D7_0209600, GEP1, PF3D7_1132500, TPT, PPT, SAMC, PF3D7_1147700, PF3D7_0217100, PF3D7_1235700, OSCP, PF3D7_1311300, PF3D7_0715500, PF3D7_0705900, GLTP, PF3D7_0210300, PF3D7_0926400, FT1, FT2, MRP1